One subsystem of AGORA2 Salmonella enterica subsp enterica serovar Enteritidis str CHS44, a genome-scale metabolic model of Salmonella enterica subsp enterica serovar Enteritidis str CHS44, version 2.01: 3 reactions and 1 gene.

reaction | equation | compartment | EC | gene rule | PMID
3-fluorocyclohexadiene-cis,cis-1,2-diol-1-carboxylate:NAD+oxidoreductase (decarboxylating) | 3-Fluorocyclohexadiene-cis,cis-1,2-diol-1-carboxylate + NAD+ -> 3-Fluorocatechol + CO2 + NADH | cytosol | - | WP_000752163.1 | -
4-fluorocyclohexadiene-cis,cis-1,2-diol-1-carboxylate:NAD+oxidoreductase (decarboxylating) | 4-Fluorocyclohexadiene-cis,cis-1,2-diol-1-carboxylate + NAD+ <-> 4-Fluorocatechol + CO2 + NADH | cytosol | - | WP_000752163.1 | -
5-Fluorocyclohexadiene-cis,cis-1,2-diol-1-carboxylate:NAD+oxidoreductase (decarboxylating) | 5-Fluorocyclohexadiene-cis,cis-1,2-diol-1-carboxylate + NAD+ <-> 4-Fluorocatechol + CO2 + NADH | cytosol | - | WP_000752163.1 | -

Subsystem: Fluorobenzoate degradation